One subsystem of BiGGr 562_25386, a genome-scale metabolic model of Escherichia coli (genome 562.25386): 7 reactions and 8 genes.
The model file names no subsystems; reactions are grouped by the subsystem or pathway that their identifiers have in BiGG, VMH, KEGG or MetaCyc, so a group may be only a fragment of its pathway.

1. Glycolaldehyde dehydrogenase, EC 1.2.1.21
   (Z)-1,2-ethenediol + H2O + NAD(1-) → glycolate + 2 hydron + NADH(2-)  (cytosol)
   Genes: DIDIGFBI_02973

2. methenyltetrahydrofolate cyclohydrolase, EC 1.5.1.15, 3.5.4.9
   H2O + (6R)-5,10-methenyltetrahydrofolate ⇌ (6R)-10-formyltetrahydrofolate(2-) + hydron  (cytosol)
   Genes: DIDIGFBI_02059

3. formyltetrahydrofolate deformylase, EC 3.5.1.10
   (6R)-10-formyltetrahydrofolate(2-) + H2O → formate + hydron + (6S)-5,6,7,8-tetrahydrofolate(2-)  (cytosol)
   Genes: DIDIGFBI_02739

4. formate-tetrahydrofolate ligase, EC 6.3.4.3
   ATP(4-) + formate + (6S)-5,6,7,8-tetrahydrofolate(2-) → (6R)-10-formyltetrahydrofolate(2-) + ADP(3-) + phosphate  (cytosol)

5. Glycine Cleavage System, EC 1.4.4.2, 1.8.1.4, 2.1.2.10
   glycine + NAD(1-) + (6S)-5,6,7,8-tetrahydrofolate(2-) → CO2 + (6R)-5,10-methylenetetrahydrofolate(2-) + NADH(2-) + ammonium  (cytosol)
   Genes: DIDIGFBI_04805 and DIDIGFBI_04804 and DIDIGFBI_01668 and DIDIGFBI_04806

6. methylenetetrahydrofolate dehydrogenase (NADP), EC 1.5.1.5
   (6R)-5,10-methylenetetrahydrofolate(2-) + NADP(3-) ⇌ (6R)-5,10-methenyltetrahydrofolate + NADPH(4-)  (cytosol)
   Genes: DIDIGFBI_02059

7. Aminomethyltransferase, EC 2.1.2.10
   H2O + (6R)-5,10-methenyltetrahydrofolate → (6S)-5-formyltetrahydrofolate(2-) + hydron  (cytosol)
   Genes: DIDIGFBI_04210

Subsystem: Folate Metabolism